One subsystem of Path2Models BMID000000141762, a genome-scale metabolic model of Chlorobium phaeobacteroides (strain BS1): 3 reactions and 4 genes.
The model assigns no subsystems; reactions are grouped by the KEGG pathway of their KEGG reaction, so a group may be only a fragment of its pathway. Arrows are two-way because the pipeline did not curate directions.

- (6R)-5,10-methylenetetrahydrofolate + H2O + glycine <=> L-serine + (6S)-5,6,7,8-tetrahydrofolate in the intracellular. 5,10-Methylenetetrahydrofolate:glycine hydroxymethyltransferase (EC 2.1.2.1), encoded by Cphamn1_0630 or Cphamn1_2020 or MetaCyc_GHME_652_MONOMER.
- H(+) + 2 H2O + alpha-aminopropionitrile <=> NH4(+) + alanine in the intracellular. alpha-Aminopropiononitrile aminohydrolase (EC 3.5.5.1), encoded by Cphamn1_1310.
- 2 H2O + gamma-Amino-gamma-cyanobutanoate <=> NH4(+) + glutamate(1-) in the intracellular. gamma-Amino-gamma-cyanobutanoate aminohydrolase (EC 3.5.5.1), encoded by Cphamn1_1310.

Subsystem: Cyanoamino acid metabolism